SRR9275512.asm1 (Gibbons-Lab/2021_microbiome_course_data): Transport, Outer Membrane
Organism: an organism or community that the file does not name
16 reactions.
The model file names no subsystems; reactions are grouped by the subsystem or pathway that their identifiers have in BiGG, VMH, KEGG or MetaCyc, so a group may be only a fragment of its pathway.

- 1,4-alpha-D-glucan [extracellular space] => 1,4-alpha-D-glucan [periplasm]. 1,4-alpha-D-glucan transport via diffusion (extracellular to periplasm) irreversible (EC 2.4.1.161), no gene assigned.
- 2,5-diketo-D-gluconate [extracellular space] <=> 2,5-diketo-D-gluconate [periplasm]. 2 5 diketo D gluconate transport via diffusion  extracellular to periplasm, no gene assigned.
- 3,4-Dihydroxybenzoate [extracellular space] <=> 3,4-Dihydroxybenzoate [periplasm]. Protocatechuate outher membrane transport, no gene assigned.
- 4-Hydroxybenzoate [extracellular space] <=> 4-Hydroxybenzoate [periplasm]. 4-Hydroxybenzoate transport (extracellular), no gene assigned.
- L-Carnosine [extracellular space] <=> L-Carnosine [periplasm]. L Carnosine transport via diffusion  extracellular to periplasm, no gene assigned.
- Carbon monoxide [extracellular space] <=> Carbon monoxide [periplasm]. Co transport via diffusion (extracellular to periplasm), spontaneous (no gene).
- Creatine cytosol [extracellular space] <=> Creatine cytosol [periplasm]. Creatine transport via diffusion  extracellular to periplasm, no gene assigned.
- Fe(III)dicitrate [extracellular space] + H+ [periplasm] => Fe(III)dicitrate [periplasm] + H+ [cytosol]. Ferric-dicitrate transport via ton system (extracellular), no gene assigned.
- Fe-enterobactin [extracellular space] + H+ [periplasm] => Fe-enterobactin [periplasm] + H+ [cytosol]. Fe-enterobactin transport via ton system (extracellular), no gene assigned.
- Glutarate [extracellular space] <=> Glutarate [periplasm]. Glutarate transport via diffusion  extracellular to periplasm, no gene assigned.
- Maltose [extracellular space] => Maltose [periplasm]. MaltoseMaltotriose transport via diffusion (extracellular to periplasm) irreversible, no gene assigned.
- 3 Hydroxy 4Z decenic acid [periplasm] <=> 3 Hydroxy 4Z decenic acid [extracellular space]. R 3 Hydroxy acid transport diffusion C101  extracellular to periplasm, no gene assigned.
- 3 hydroxyoctanoic acid [periplasm] <=> 3 hydroxyoctanoic acid [extracellular space]. R 3 Hydroxy acid transport diffusion C80  extracellular to periplasm, no gene assigned.
- H+ [periplasm] + Salmochelin-S4-Fe-III [extracellular space] => H+ [cytosol] + Salmochelin-S4-Fe-III [periplasm]. Salmochelin S4 Fe III transport via ton system extracellular, no gene assigned.
- 2 4 6 Trinitrotoluene [extracellular space] => 2 4 6 Trinitrotoluene [periplasm]. Trinitrotoluene transport via diffusion  extracellular to periplasm  irreversible, no gene assigned.
- Uridine [extracellular space] <=> Uridine [periplasm]. Uridine transport via diffusion (extracellular to periplasm), no gene assigned.